Phenylobacterium-zucineum (paromita98/RECONSTRUCTION-OF-GENOME-SCALE-METABOLIC-MODEL): tetradecanoate biosynthesis (mitochondria)
Organism: Phenylobacterium zucineum
54 reactions and 22 genes.

1. (3R)-3-Hydroxybutanoyl-[acyl-carrier-protein] hydro-lyase (rxn05329_c0), EC 4.2.1.59, 4.2.1.58, 4.2.1.60, 4.2.1.61
   (R)-3-Hydroxybutanoyl-[acyl-carrier protein] → H2O + But-2-enoyl-[acyl-carrier protein]  (cytosol)
   Genes: NC_011144_1_25713_25213
   KEGG R04428; MetaNetX MNXR94886

2. 3-hydroxyacyl-[acyl-carrier-protein] dehydratase (n-C4:0) (rxn07981_c0), EC 4.2.1.59, 4.2.1.58, 4.2.1.60, 4.2.1.61
   (R)-3-Hydroxyacyl-[acyl-carrier protein] ⇌ H2O + But-2-enoyl-[acyl-carrier protein]  (cytosol)
   Genes: NC_011144_1_25713_25213

3. (3R)-3-Hydroxybutanoyl-[acyl-carrier-protein] hydro-lyase (rxn05330_c0), EC 2.3.1.86
   D-3-Hydroxyhexanoyl-[acp] ⇌ H2O + (2E)-Hexenoyl-[acp]  (cytosol)
   Genes: NC_011144_1_1326487_1327887 or NC_011144_1_1526138_1527742 or NC_011144_1_2136896_2138434 or NC_011144_1_2306868_2308439 or NC_011144_1_2389174_2390700 or NC_011144_1_25713_25213 or NC_011144_1_2878991_2877495 or NC_011144_1_2881995_2880433 or NC_011144_1_3138353_3136779 or NC_011144_1_3489479_3490900 or NC_011144_1_3738703_3737072 or NC_011144_1_726438_727973
   KEGG R04954; MetaNetX MNXR94887

4. Hexanoyl-[acyl-carrier protein]:oxoacyl- and enoyl-reducing and thioester-hydrolysing) (rxn05357_c0), EC 2.3.1.86, 2.3.1.85
   H+ + NADPH + (2E)-Hexenoyl-[acp] → NADP + Hexanoyl-ACP  (cytosol)
   Genes: NC_011144_1_1326487_1327887 or NC_011144_1_1526138_1527742 or NC_011144_1_2136896_2138434 or NC_011144_1_2306868_2308439 or NC_011144_1_2389174_2390700 or NC_011144_1_2878991_2877495 or NC_011144_1_2881995_2880433 or NC_011144_1_3138353_3136779 or NC_011144_1_3489479_3490900 or NC_011144_1_3738703_3737072 or NC_011144_1_726438_727973
   KEGG R04956; MetaNetX MNXR109247

5. hexanoyl-[acyl-carrier protein]:malonyl-[acyl-carrier-protein] C-acyltransferase (decarboxylating) (rxn05350_c0), EC 2.3.1.179, 2.3.1.41
   H+ + Hexanoyl-ACP + Malonyl-acyl-carrierprotein- → CO2 + 3-oxooctanoyl-acp + ACP  (cytosol)
   Genes: NC_011144_1_1326487_1327887 or NC_011144_1_1526138_1527742 or NC_011144_1_1760695_1761966 or NC_011144_1_1866326_1865367 or NC_011144_1_2136896_2138434 or NC_011144_1_2306868_2308439 or NC_011144_1_2389174_2390700 or NC_011144_1_25168_23960 or NC_011144_1_2878991_2877495 or NC_011144_1_2881995_2880433 or NC_011144_1_3138353_3136779 or NC_011144_1_3489479_3490900 or NC_011144_1_3738703_3737072 or NC_011144_1_726438_727973
   KEGG R04957; MetaNetX MNXR109248

6. (3R)-3-Hydroxyoctanoyl-[acyl-carrier-protein]:NADP+ oxidoreductase (rxn05341_c0), EC 2.3.1.86
   NADP + (R)-3-Hydroxyoctanoyl-[acyl-carrier protein] ⇌ H+ + NADPH + 3-oxooctanoyl-acp  (cytosol)
   Genes: NC_011144_1_1326487_1327887 or NC_011144_1_1526138_1527742 or NC_011144_1_1759508_1760245 or NC_011144_1_2136896_2138434 or NC_011144_1_2306868_2308439 or NC_011144_1_2389174_2390700 or NC_011144_1_2878991_2877495 or NC_011144_1_2881995_2880433 or NC_011144_1_3138353_3136779 or NC_011144_1_3489479_3490900 or NC_011144_1_3738703_3737072 or NC_011144_1_726438_727973
   KEGG R04536; MetaNetX MNXR94953

7. (3R)-3-Hydroxypalmitoyl-[acyl-carrier-protein] hydro-lyase (rxn05332_c0), EC 2.3.1.86
   R-3-hydroxypalmitoyl-acyl-carrierprotein- ⇌ H2O + (2E)-Hexadecenoyl-[acp]  (cytosol)
   Genes: NC_011144_1_1326487_1327887 or NC_011144_1_1526138_1527742 or NC_011144_1_2136896_2138434 or NC_011144_1_2306868_2308439 or NC_011144_1_2389174_2390700 or NC_011144_1_25713_25213 or NC_011144_1_2878991_2877495 or NC_011144_1_2881995_2880433 or NC_011144_1_3138353_3136779 or NC_011144_1_3489479_3490900 or NC_011144_1_3738703_3737072 or NC_011144_1_726438_727973
   KEGG R04544; MetaNetX MNXR94881

8. trans hexadecenoyl-[acp] reductase (NADPH, B-specific) (rxn08393_c0), EC 1.3.1.39, 1.3.1.10
   H+ + NADPH + (2E)-Hexadecenoyl-[acp] ⇌ NADP + Palmitoyl-ACP  (cytosol)

9. 3-oxoacyl-[acyl-carrier-protein] synthase (n-C18:0) (rxn08001_c0), EC 2.3.1.179, 2.3.1.41
   H+ + Malonyl-acyl-carrierprotein- + Palmitoyl-ACP → CO2 + ACP + 3-Oxooctadecanoyl-[acyl-carrier protein]  (cytosol)
   Genes: NC_011144_1_1760695_1761966 or NC_011144_1_25168_23960

10. 3-oxoacyl-[acyl-carrier-protein] reductase (n-C18:0) (rxn07992_c0), EC 1.1.1.100
   H+ + NADPH + 3-Oxooctadecanoyl-[acyl-carrier protein] ⇌ NADP + R-3-Hydroxyoctadecanoyl-acyl-carrierprotein-  (cytosol)
   Genes: NC_011144_1_1759508_1760245

11. 3-hydroxyacyl-[acyl-carrier-protein] dehydratase (n-C18:0) (rxn07979_c0), EC 4.2.1.59, 4.2.1.58, 4.2.1.60, 4.2.1.61
   R-3-Hydroxyoctadecanoyl-acyl-carrierprotein- → H2O + trans-octadec-2-enoyl-[acyl-carrier protein]  (cytosol)
   Genes: NC_011144_1_25713_25213
   KEGG R07764; MetaNetX MNXR94883

12. (3R)-3-Hydroxybutanoyl-[acyl-carrier-protein] hydro-lyase (rxn05334_c0), EC 2.3.1.86
   (R)-3-Hydroxyoctanoyl-[acyl-carrier protein] → H2O + (2E)-Octenoyl-[acp]  (cytosol)
   Genes: NC_011144_1_1326487_1327887 or NC_011144_1_1526138_1527742 or NC_011144_1_2136896_2138434 or NC_011144_1_2306868_2308439 or NC_011144_1_2389174_2390700 or NC_011144_1_25713_25213 or NC_011144_1_2878991_2877495 or NC_011144_1_2881995_2880433 or NC_011144_1_3138353_3136779 or NC_011144_1_3489479_3490900 or NC_011144_1_3738703_3737072 or NC_011144_1_726438_727973
   KEGG R04537; MetaNetX MNXR94888

13. Octanoyl-[acyl-carrier protein]:malonyl-CoA C-acyltransferase(decarboxylating, oxoacyl- and enoyl-reducing and thioester-hydrolysing) (rxn05352_c0), EC 2.3.1.86, 2.3.1.85
   H+ + NADPH + (2E)-Octenoyl-[acp] → NADP + Octanoyl-ACP  (cytosol)
   Genes: NC_011144_1_1326487_1327887 or NC_011144_1_1526138_1527742 or NC_011144_1_2136896_2138434 or NC_011144_1_2306868_2308439 or NC_011144_1_2389174_2390700 or NC_011144_1_2878991_2877495 or NC_011144_1_2881995_2880433 or NC_011144_1_3138353_3136779 or NC_011144_1_3489479_3490900 or NC_011144_1_3738703_3737072 or NC_011144_1_726438_727973
   KEGG R04959; MetaNetX MNXR109250

14. Octanoyl-[acyl-carrier protein]:malonyl-[acyl-carrier-protein] C-acyltransferase (decarboxylating) (rxn05343_c0), EC 2.3.1.179, 2.3.1.41
   H+ + Octanoyl-ACP + Malonyl-acyl-carrierprotein- → CO2 + 3-oxodecanoyl-acp + ACP  (cytosol)
   Genes: NC_011144_1_1326487_1327887 or NC_011144_1_1526138_1527742 or NC_011144_1_1760695_1761966 or NC_011144_1_1866326_1865367 or NC_011144_1_2136896_2138434 or NC_011144_1_2306868_2308439 or NC_011144_1_2389174_2390700 or NC_011144_1_25168_23960 or NC_011144_1_2878991_2877495 or NC_011144_1_2881995_2880433 or NC_011144_1_3138353_3136779 or NC_011144_1_3489479_3490900 or NC_011144_1_3738703_3737072 or NC_011144_1_726438_727973
   KEGG R04960; MetaNetX MNXR109251

15. (3R)-3-Hydroxydecanoyl-[acyl-carrier-protein]:NADP+ oxidoreductase (rxn05338_c0), EC 2.3.1.86
   H+ + NADPH + 3-oxodecanoyl-acp → NADP + (R)-3-Hydroxydecanoyl-[acyl-carrier protein]  (cytosol)
   Genes: NC_011144_1_1326487_1327887 or NC_011144_1_1526138_1527742 or NC_011144_1_1759508_1760245 or NC_011144_1_2136896_2138434 or NC_011144_1_2306868_2308439 or NC_011144_1_2389174_2390700 or NC_011144_1_2878991_2877495 or NC_011144_1_2881995_2880433 or NC_011144_1_3138353_3136779 or NC_011144_1_3489479_3490900 or NC_011144_1_3738703_3737072 or NC_011144_1_726438_727973
   KEGG R04534; MetaNetX MNXR94941

16. (3R)-3-Hydroxybutanoyl-[acyl-carrier-protein] hydro-lyase (rxn05333_c0), EC 2.3.1.86
   (R)-3-Hydroxydecanoyl-[acyl-carrier protein] ⇌ H2O + (2E)-Decenoyl-[acp]  (cytosol)
   Genes: NC_011144_1_1326487_1327887 or NC_011144_1_1526138_1527742 or NC_011144_1_2136896_2138434 or NC_011144_1_2306868_2308439 or NC_011144_1_2389174_2390700 or NC_011144_1_25713_25213 or NC_011144_1_2878991_2877495 or NC_011144_1_2881995_2880433 or NC_011144_1_3138353_3136779 or NC_011144_1_3489479_3490900 or NC_011144_1_3738703_3737072 or NC_011144_1_726438_727973
   KEGG R04535; MetaNetX MNXR94876

17. fatty-acyl-ACP hydrolase (rxn08438_c0), EC 3.1.2.14
   H2O + Octanoyl-ACP → H+ + ACP + octanoate  (cytosol)
   KEGG R08157; MetaNetX MNXR111734

18. (3R)-3-Hydroxypalmitoyl-[acyl-carrier-protein] hydro-lyase (rxn05335_c0), EC 2.3.1.86
   HMA ⇌ H2O + (2E)-Tetradecenoyl-[acp]  (cytosol)
   Genes: NC_011144_1_1326487_1327887 or NC_011144_1_1526138_1527742 or NC_011144_1_2136896_2138434 or NC_011144_1_2306868_2308439 or NC_011144_1_2389174_2390700 or NC_011144_1_25713_25213 or NC_011144_1_2878991_2877495 or NC_011144_1_2881995_2880433 or NC_011144_1_3138353_3136779 or NC_011144_1_3489479_3490900 or NC_011144_1_3738703_3737072 or NC_011144_1_726438_727973
   KEGG R04568; MetaNetX MNXR94879

19. (3R)-3-Hydroxypalmitoyl-[acyl-carrier-protein]:NADP+ oxidoreductase (rxn05336_c0), EC 2.3.1.86
   NADP + R-3-hydroxypalmitoyl-acyl-carrierprotein- ⇌ H+ + NADPH + 3-oxohexadecanoyl-acp  (cytosol)
   Genes: NC_011144_1_1326487_1327887 or NC_011144_1_1526138_1527742 or NC_011144_1_1759508_1760245 or NC_011144_1_2136896_2138434 or NC_011144_1_2306868_2308439 or NC_011144_1_2389174_2390700 or NC_011144_1_2878991_2877495 or NC_011144_1_2881995_2880433 or NC_011144_1_3138353_3136779 or NC_011144_1_3489479_3490900 or NC_011144_1_3738703_3737072 or NC_011144_1_726438_727973
   KEGG R04543; MetaNetX MNXR94946

20. (3R)-3-Hydroxyhexanoyl-[acyl-carrier-protein]:NADP+ oxidoreductase (rxn05337_c0), EC 2.3.1.86
   NADP + D-3-Hydroxyhexanoyl-[acp] ⇌ H+ + NADPH + 3-Oxohexanoyl-[acp]  (cytosol)
   Genes: NC_011144_1_1326487_1327887 or NC_011144_1_1526138_1527742 or NC_011144_1_1759508_1760245 or NC_011144_1_2136896_2138434 or NC_011144_1_2306868_2308439 or NC_011144_1_2389174_2390700 or NC_011144_1_2878991_2877495 or NC_011144_1_2881995_2880433 or NC_011144_1_3138353_3136779 or NC_011144_1_3489479_3490900 or NC_011144_1_3738703_3737072 or NC_011144_1_726438_727973
   KEGG R04953; MetaNetX MNXR94952

21. (3R)-3-Hydroxybutanoyl-[acyl-carrier protein]:NADP+ oxidoreductase (rxn05339_c0), EC 2.3.1.86
   NADP + (R)-3-Hydroxybutanoyl-[acyl-carrier protein] ⇌ H+ + NADPH + Acetoacetyl-ACP  (cytosol)
   Genes: NC_011144_1_1326487_1327887 or NC_011144_1_1526138_1527742 or NC_011144_1_1759508_1760245 or NC_011144_1_2136896_2138434 or NC_011144_1_2306868_2308439 or NC_011144_1_2389174_2390700 or NC_011144_1_2878991_2877495 or NC_011144_1_2881995_2880433 or NC_011144_1_3138353_3136779 or NC_011144_1_3489479_3490900 or NC_011144_1_3738703_3737072 or NC_011144_1_726438_727973
   KEGG R04533; MetaNetX MNXR94951

22. (3R)-3-Hydroxydodecanoyl-[acyl-carrier-protein]:NADP+ oxidoreductase (rxn05340_c0), EC 2.3.1.86
   NADP + D-3-Hydroxydodecanoyl-[acp] ⇌ H+ + NADPH + 3-oxododecanoyl-acp  (cytosol)
   Genes: NC_011144_1_1326487_1327887 or NC_011144_1_1526138_1527742 or NC_011144_1_1759508_1760245 or NC_011144_1_2136896_2138434 or NC_011144_1_2306868_2308439 or NC_011144_1_2389174_2390700 or NC_011144_1_2878991_2877495 or NC_011144_1_2881995_2880433 or NC_011144_1_3138353_3136779 or NC_011144_1_3489479_3490900 or NC_011144_1_3738703_3737072 or NC_011144_1_726438_727973
   KEGG R04964; MetaNetX MNXR94942

23. (3R)-3-Hydroxytetradecanoyl-[acyl-carrier-protein]:NADP+ oxidoreductase (rxn05342_c0), EC 2.3.1.86
   NADP + HMA ⇌ H+ + NADPH + 3-oxotetradecanoyl-acp  (cytosol)
   Genes: NC_011144_1_1326487_1327887 or NC_011144_1_1526138_1527742 or NC_011144_1_1759508_1760245 or NC_011144_1_2136896_2138434 or NC_011144_1_2306868_2308439 or NC_011144_1_2389174_2390700 or NC_011144_1_2878991_2877495 or NC_011144_1_2881995_2880433 or NC_011144_1_3138353_3136779 or NC_011144_1_3489479_3490900 or NC_011144_1_3738703_3737072 or NC_011144_1_726438_727973
   KEGG R04566; MetaNetX MNXR94944

24. Tetradecanoyl-[acyl-carrier protein]:malonyl-[acyl-carrier-protein] C-acyltransferase (decarboxylating) (rxn05344_c0), EC 2.3.1.179, 2.3.1.41
   H+ + Myristoyl-ACP + Malonyl-acyl-carrierprotein- → CO2 + 3-oxohexadecanoyl-acp + ACP  (cytosol)
   Genes: NC_011144_1_1326487_1327887 or NC_011144_1_1526138_1527742 or NC_011144_1_1760695_1761966 or NC_011144_1_1866326_1865367 or NC_011144_1_2136896_2138434 or NC_011144_1_2306868_2308439 or NC_011144_1_2389174_2390700 or NC_011144_1_25168_23960 or NC_011144_1_2878991_2877495 or NC_011144_1_2881995_2880433 or NC_011144_1_3138353_3136779 or NC_011144_1_3489479_3490900 or NC_011144_1_3738703_3737072 or NC_011144_1_726438_727973
   KEGG R04968; MetaNetX MNXR109257

25. butyryl-[acyl-carrier protein]:malonyl-[acyl-carrier-protein] C-acyltransferase (decarboxylating) (rxn05346_c0), EC 2.3.1.179, 2.3.1.41
   H+ + Butyryl-ACP + Malonyl-acyl-carrierprotein- → CO2 + 3-Oxohexanoyl-[acp] + ACP  (cytosol)
   Genes: NC_011144_1_1326487_1327887 or NC_011144_1_1526138_1527742 or NC_011144_1_1760695_1761966 or NC_011144_1_1866326_1865367 or NC_011144_1_2136896_2138434 or NC_011144_1_2306868_2308439 or NC_011144_1_2389174_2390700 or NC_011144_1_25168_23960 or NC_011144_1_2878991_2877495 or NC_011144_1_2881995_2880433 or NC_011144_1_3138353_3136779 or NC_011144_1_3489479_3490900 or NC_011144_1_3738703_3737072 or NC_011144_1_726438_727973
   KEGG R04952; MetaNetX MNXR109245

26. Decanoyl-[acyl-carrier protein]:malonyl-[acyl-carrier-protein] C-acyltransferase (decarboxylating) (rxn05348_c0), EC 2.3.1.179, 2.3.1.41
   H+ + Decanoyl-ACP + Malonyl-acyl-carrierprotein- → CO2 + 3-oxododecanoyl-acp + ACP  (cytosol)
   Genes: NC_011144_1_1326487_1327887 or NC_011144_1_1526138_1527742 or NC_011144_1_1760695_1761966 or NC_011144_1_1866326_1865367 or NC_011144_1_2136896_2138434 or NC_011144_1_2306868_2308439 or NC_011144_1_2389174_2390700 or NC_011144_1_25168_23960 or NC_011144_1_2878991_2877495 or NC_011144_1_2881995_2880433 or NC_011144_1_3138353_3136779 or NC_011144_1_3489479_3490900 or NC_011144_1_3738703_3737072 or NC_011144_1_726438_727973
   KEGG R04963; MetaNetX MNXR109254

27. Dodecanoyl-[acyl-carrier protein]: malonyl-CoA C-acyltransferase(decarboxylating, oxoacyl- and enoyl-reducing and thioester-hydrolysing) (rxn05355_c0), EC 2.3.1.86, 2.3.1.85
   H+ + NADPH + (2E)-Dodecenoyl-[acp] → NADP + Dodecanoyl-ACP  (cytosol)
   Genes: NC_011144_1_1326487_1327887 or NC_011144_1_1526138_1527742 or NC_011144_1_2136896_2138434 or NC_011144_1_2306868_2308439 or NC_011144_1_2389174_2390700 or NC_011144_1_2878991_2877495 or NC_011144_1_2881995_2880433 or NC_011144_1_3138353_3136779 or NC_011144_1_3489479_3490900 or NC_011144_1_3738703_3737072 or NC_011144_1_726438_727973
   KEGG R04725; MetaNetX MNXR109081

28. dodecanoyl-[acyl-carrier-protein]:malonyl-[acyl-carrier-protein] C-acyltransferase (decarboxylating) (rxn05345_c0), EC 2.3.1.179, 2.3.1.41
   H+ + Dodecanoyl-ACP + Malonyl-acyl-carrierprotein- → CO2 + 3-oxotetradecanoyl-acp + ACP  (cytosol)
   Genes: NC_011144_1_1326487_1327887 or NC_011144_1_1526138_1527742 or NC_011144_1_1760695_1761966 or NC_011144_1_1866326_1865367 or NC_011144_1_2136896_2138434 or NC_011144_1_2306868_2308439 or NC_011144_1_2389174_2390700 or NC_011144_1_25168_23960 or NC_011144_1_2878991_2877495 or NC_011144_1_2881995_2880433 or NC_011144_1_3138353_3136779 or NC_011144_1_3489479_3490900 or NC_011144_1_3738703_3737072 or NC_011144_1_726438_727973
   KEGG R04726; MetaNetX MNXR109082

29. Dodecanoyl-[acyl-carrier-protein] hydrolase (rxn06556_c0), EC 3.1.2.21
   H2O + Dodecanoyl-ACP → H+ + ACP + ddca  (cytosol)
   Genes: NC_011143_1_166712_164898 or NC_011143_1_252048_249799 or NC_011144_1_1187991_1190270 or NC_011144_1_1671733_1669280 or NC_011144_1_1673656_1675590 or NC_011144_1_3221636_3219561
   KEGG R04014; MetaNetX MNXR108591

30. Acyl-[acyl-carrier protein]:NADP+ oxidoreductase (A-specific) (rxn05995_c0), EC 1.3.1.39, 1.3.1.10
   H+ + NADPH + trans-2,3-Dehydroacyl-[acyl-carrier protein] → NADP + Acyl-[acyl-carrier protein]  (cytosol)
   KEGG R01404; MetaNetX MNXR106971

31. (3R)-3-Hydroxypalmitoyl-[acyl-carrier protein] hydro-lyase (rxn06698_c0), EC 4.2.1.59, 4.2.1.58, 4.2.1.60, 4.2.1.61
   R-3-hydroxypalmitoyl-acyl-carrierprotein- ⇌ H2O + 2-Hexadecenoyl-[acyl-carrier protein]  (cytosol)
   Genes: NC_011144_1_25713_25213

32. 3-oxoacyl-[acyl-carrier-protein] synthase (n-C12:1) (rxn07997_c0), EC 2.3.1.179, 2.3.1.41
   H+ + Malonyl-acyl-carrierprotein- + cis-dec-3-enoyl-[acyl-carrier protein] → CO2 + ACP + 3-oxo-cis-dodec-5-enoyl-[acyl-carrier protein]  (cytosol)
   Genes: NC_011144_1_1760695_1761966 or NC_011144_1_25168_23960

33. 3-oxoacyl-[acyl-carrier-protein] reductase (n-C12:1) (rxn07987_c0), EC 1.1.1.100
   H+ + NADPH + 3-oxo-cis-dodec-5-enoyl-[acyl-carrier protein] ⇌ NADP + (R)-3-hydroxy-cis-dodec-5-enoyl-[acyl-carrier protein]  (cytosol)
   Genes: NC_011144_1_1759508_1760245

34. 3-hydroxyacyl-[acyl-carrier-protein] dehydratase (n-C12:1) (rxn07976_c0), EC 4.2.1.59, 4.2.1.58, 4.2.1.60, 4.2.1.61
   (R)-3-hydroxy-cis-dodec-5-enoyl-[acyl-carrier protein] → H2O + trans-3-cis-5-dodecenoyl-[acyl-carrier protein]  (cytosol)
   Genes: NC_011144_1_25713_25213

35. 3-oxoacyl-[acyl-carrier-protein] synthase (n-C14:1) (rxn07998_c0), EC 2.3.1.179, 2.3.1.41
   H+ + Malonyl-acyl-carrierprotein- + cis-dodec-5-enoyl-[acyl-carrier protein] → CO2 + ACP + 3-oxo-cis-myristol-7-eoyl-[acyl-carrier protein]  (cytosol)
   Genes: NC_011144_1_1760695_1761966 or NC_011144_1_25168_23960

36. 3-oxoacyl-[acyl-carrier-protein] reductase (n-C14:1) (rxn07989_c0), EC 1.1.1.100
   H+ + NADPH + 3-oxo-cis-myristol-7-eoyl-[acyl-carrier protein] ⇌ NADP + (R)-3-hydroxy-cis-myristol-7-eoyl-[acyl-carrier protein]  (cytosol)
   Genes: NC_011144_1_1759508_1760245

37. 3-hydroxyacyl-[acyl-carrier-protein] dehydratase (n-C14:1) (rxn07977_c0), EC 4.2.1.59, 4.2.1.58, 4.2.1.60, 4.2.1.61
   (R)-3-hydroxy-cis-myristol-7-eoyl-[acyl-carrier protein] → H2O + trans-3-cis-7-myristoleoyl-[acyl-carrier protein]  (cytosol)
   Genes: NC_011144_1_25713_25213

38. 3-oxoacyl-[acyl-carrier-protein] synthase (n-C16:1) (rxn08000_c0), EC 2.3.1.179, 2.3.1.41
   H+ + Malonyl-acyl-carrierprotein- + Tetradecenoyl-ACP → CO2 + ACP + 3-oxo-cis-palm-9-eoyl-[acyl-carrier protein]  (cytosol)
   Genes: NC_011144_1_1760695_1761966 or NC_011144_1_25168_23960

39. 3-oxoacyl-[acyl-carrier-protein] reductase (n-C16:1) (rxn07991_c0), EC 1.1.1.100
   H+ + NADPH + 3-oxo-cis-palm-9-eoyl-[acyl-carrier protein] ⇌ NADP + (R)-3-hydroxy-cis-palm-9-eoyl-[acyl-carrier protein]  (cytosol)
   Genes: NC_011144_1_1759508_1760245

40. 3-hydroxyacyl-[acyl-carrier-protein] dehydratase (n-C16:1) (rxn07978_c0), EC 4.2.1.59, 4.2.1.58, 4.2.1.60, 4.2.1.61
   (R)-3-hydroxy-cis-palm-9-eoyl-[acyl-carrier protein] → H2O + trans-3-cis-9-palmitoleoyl-[acyl-carrier protein]  (cytosol)
   Genes: NC_011144_1_25713_25213

41. 3-oxoacyl-[acyl-carrier-protein] synthase (n-C18:1) (rxn08002_c0), EC 2.3.1.179, 2.3.1.41
   H+ + Malonyl-acyl-carrierprotein- + Hexadecenoyl-ACP → CO2 + ACP + 3-oxo-cis-vacc-11-enoyl-[acyl-carrier protein]  (cytosol)
   Genes: NC_011144_1_1760695_1761966 or NC_011144_1_25168_23960

42. 3-oxoacyl-[acyl-carrier-protein] reductase (n-C18:1) (rxn07993_c0), EC 1.1.1.100
   H+ + NADPH + 3-oxo-cis-vacc-11-enoyl-[acyl-carrier protein] ⇌ NADP + (R)-3-hydroxy-cis-vacc-11-enoyl-[acyl-carrier protein]  (cytosol)
   Genes: NC_011144_1_1759508_1760245

43. 3-hydroxyacyl-[acyl-carrier-protein] dehydratase (n-C18:1) (rxn07980_c0), EC 4.2.1.59, 4.2.1.58, 4.2.1.60, 4.2.1.61
   (R)-3-hydroxy-cis-vacc-11-enoyl-[acyl-carrier protein] → H2O + trans-3-cis-11-vacceoyl-[acyl-carrier protein]  (cytosol)
   Genes: NC_011144_1_25713_25213

44. fatty-acyl-ACP hydrolase (rxn08433_c0), EC 3.1.2.14
   H2O + Decanoyl-ACP → H+ + ACP + Decanoate  (cytosol)
   KEGG R08158; MetaNetX MNXR111735

45. fatty-acyl-ACP hydrolase (rxn08434_c0), EC 3.1.2.14
   H2O + Myristoyl-ACP → H+ + ACP + Myristic acid  (cytosol)
   KEGG R08159; MetaNetX MNXR111736

46. fatty-acyl-ACP hydrolase (rxn09456_c0), EC 3.1.2.14
   H2O + Octadecanoyl-ACP → H+ + ACP + ocdca  (cytosol)

47. b-ketoacyl synthetase (Iso-C14:0) (rxn13667_c0), EC 2.3.1.179, 2.3.1.41
   12 H+ + 8 NADPH + 4 Malonyl-acyl-carrierprotein- + Iso-C6:0 ACP → 4 CO2 + 4 H2O + 8 NADP + 4 ACP + Iso-C14:0 ACP  (cytosol)
   Genes: NC_011144_1_1760695_1761966 or NC_011144_1_25168_23960

48. b-ketoacyl synthetase (Iso-C15:0) (rxn13668_c0), EC 2.3.1.179, 2.3.1.41
   12 H+ + 8 NADPH + 4 Malonyl-acyl-carrierprotein- + Iso-C7:0 ACP → 4 CO2 + 4 H2O + 8 NADP + 4 ACP + iso-C15:0 ACP  (cytosol)
   Genes: NC_011144_1_1760695_1761966 or NC_011144_1_25168_23960

49. b-ketoacyl synthetase (C15:0) (rxn13669_c0), EC 2.3.1.179, 2.3.1.41
   15 H+ + 10 NADPH + 5 Malonyl-acyl-carrierprotein- + Fatty Acid (n-C5:0 ACP) → 5 CO2 + 5 H2O + 10 NADP + 5 ACP + pentadecanoyl-ACP (n-C15:0ACP)  (cytosol)
   Genes: NC_011144_1_1760695_1761966 or NC_011144_1_25168_23960

50. b-ketoacyl synthetase (Iso-C16:0) (rxn13671_c0), EC 2.3.1.179, 2.3.1.41
   15 H+ + 10 NADPH + 5 Malonyl-acyl-carrierprotein- + Iso-C6:0 ACP → 5 CO2 + 5 H2O + 10 NADP + 5 ACP + Iso-C16:0 ACP  (cytosol)
   Genes: NC_011144_1_1760695_1761966 or NC_011144_1_25168_23960

51. b-ketoacyl synthetase (C17:0) (rxn13673_c0), EC 2.3.1.179, 2.3.1.41
   18 H+ + 12 NADPH + 6 Malonyl-acyl-carrierprotein- + Fatty Acid (n-C5:0 ACP) → 6 CO2 + 6 H2O + 12 NADP + 6 ACP + heptadecanoyl-ACP (n-C17:0ACP)  (cytosol)
   Genes: NC_011144_1_1760695_1761966 or NC_011144_1_25168_23960

52. MALONYL-ACPDECARBOX-RXN (rxn27984_c0), EC 2.3.1.179, 2.3.1.41
   H+ + Malonyl-acyl-carrierprotein- → CO2 + Acetyl-ACP  (cytosol)
   Genes: NC_011144_1_1760695_1761966 or NC_011144_1_25168_23960

53. Acyl-[acyl-carrier-protein]:malonyl-[acyl-carrier-protein] C-acyltransferase (decarboxylating) (rxn05347_c0), EC 2.3.1.179, 2.3.1.41
   H+ + Malonyl-acyl-carrierprotein- + Acetyl-ACP → CO2 + Acetoacetyl-ACP + ACP  (cytosol)
   Genes: NC_011144_1_1326487_1327887 or NC_011144_1_1526138_1527742 or NC_011144_1_1760695_1761966 or NC_011144_1_1866326_1865367 or NC_011144_1_2136896_2138434 or NC_011144_1_2306868_2308439 or NC_011144_1_2389174_2390700 or NC_011144_1_25168_23960 or NC_011144_1_2878991_2877495 or NC_011144_1_2881995_2880433 or NC_011144_1_3138353_3136779 or NC_011144_1_3489479_3490900 or NC_011144_1_3738703_3737072 or NC_011144_1_726438_727973
   KEGG R04355; MetaNetX MNXR100912

54. RXN-9548 (rxn34724_c0), EC 3.1.2.14
   H2O + Stearoyl-[acyl-carrier protein] → H+ + ACP + ocdca  (cytosol)